Achromobacter xylosoxidans GCA_001299235.1 (cristalzucsd/Achromobacter_xylosoxidans): Alternate Carbon Metabolism
Organism: Achromobacter xylosoxidans
165 reactions and 145 genes.
The model file names no subsystems; reactions are grouped by the subsystem or pathway that their identifiers have in BiGG, VMH, KEGG or MetaCyc, so a group may be only a fragment of its pathway.

- Alpha-D-Ribose 1-phosphate ⇌ Alpha-D-Ribose 5-phosphate in the cytoplasm. Phosphopentomutase (EC 5.4.2.7, 5.4.2.2), encoded by G_CUI27428__46__1 [CUI27428.1] or G_CUI83591__46__1 [CUI83591.1].
- Alpha-D-Ribose 5-phosphate + H2O → D-Ribose + Phosphate in the cytoplasm. Ribose 5-phosphate phosphatase, encoded by G_CUI54930__46__1 [CUI54930.1].
- D-Ribose + ATP → Alpha-D-Ribose 5-phosphate + H+ + ADP in the cytoplasm. Ribokinase (EC 2.7.1.15), encoded by G_CUJ30676__46__1 [CUJ30676.1].
- D-Ribulose 5-phosphate ⇌ D-Arabinose 5-phosphate in the cytoplasm. Arabinose-5-phosphate isomerase (EC 5.3.1.13), encoded by G_CUJ19501__46__1 [CUJ19501.1].
- NADP+ + H2O + Acetaldehyde → Acetate + 2 H+ + NADPH in the cytoplasm. Aldehyde dehydrogenase (acetaldehyde, NADP) (EC 1.2.1.4, 1.2.1.-, 1.2.1.5), encoded by G_CUJ63718__46__1 [CUJ63718.1] or G_CUI85372__46__1 [CUI85372.1] or G_CUI66101__46__1 [CUI66101.1] or G_CUJ12970__46__1 [CUJ12970.1].
- L-Rhamnose ⇌ L-Rhamnulose in the cytoplasm. L-rhamnose isomerase (EC 5.3.1.14), no gene assigned.
- ATP + L-Rhamnulose → H+ + ADP + L-Rhamnulose 1-phosphate in the cytoplasm. Rhamnulokinase (EC 2.7.1.5), no gene assigned.
- L-Rhamnulose 1-phosphate ⇌ Dihydroxyacetone phosphate + L-Lactaldehyde in the cytoplasm. Rhamnulose-1-phosphate aldolase (EC 4.1.2.19), encoded by G_CUI32487__46__1 [CUI32487.1].
- D-Tagatose 1,6-biphosphate ⇌ Dihydroxyacetone phosphate + Glyceraldehyde 3-phosphate in the cytoplasm. Tagatose-bisphosphate aldolase (EC 4.1.2.40), encoded by G_CUI96302__46__1 [CUI96302.1].
- Glycerol 3-phosphate + NADP+ ⇌ Dihydroxyacetone phosphate + H+ + NADPH in the cytoplasm. Glycerol-3-phosphate dehydrogenase (NADP) (EC 1.1.1.94), encoded by G_CUJ20510__46__1 [CUJ20510.1].
- Dihydroxyacetone phosphate + H2O → Phosphate + Dihydroxyacetone in the cytoplasm. Alkaline phosphatase (EC 3.1.3.2, 3.1.3.1), encoded by G_CUI26510__46__1 [CUI26510.1].
- Phosphoenolpyruvate + Dihydroxyacetone → Dihydroxyacetone phosphate + Pyruvate in the cytoplasm. Dihydroxyacetone phosphotransferase (EC 2.7.1.121), encoded by G_CUJ40827__46__1 [CUJ40827.1].
- L-Fuculose 1-phosphate ⇌ Dihydroxyacetone phosphate + L-Lactaldehyde in the cytoplasm. L-fuculose 1-phosphate aldolase (EC 4.1.2.17), encoded by G_CUJ21233__46__1 [CUJ21233.1].
- H+ + L-Lactaldehyde + NADH ⇌ NAD+ + (S)-Propane-1,2-diol in the cytoplasm. Lacaldehyde reductase (S-propane-1,2-diol forming) (EC 1.1.1.77), encoded by G_CUJ12970__46__1 [CUJ12970.1].
- NAD+ + L-Lactaldehyde + H2O → 2 H+ + L-Lactate + NADH in the cytoplasm. Lactaldehyde dehydrogenase (EC 1.2.1.22), encoded by G_CUJ67279__46__1 [CUJ67279.1] or G_CUJ49740__46__1 [CUJ49740.1] or G_CUJ40520__46__1 [CUJ40520.1] or G_CUJ46067__46__1 [CUJ46067.1] or G_CUJ12945__46__1 [CUJ12945.1].
- 2-dehydro-3-deoxy-L-rhamnonate ⇌ L-Lactaldehyde + Pyruvate in the cytoplasm. 2-keto-3-deoxy-L-rhamnonate aldolase, encoded by G_CUI38361__46__1 [CUI38361.1].
- H+ + L-Lactaldehyde + NADPH → NADP+ + (S)-Propane-1,2-diol in the cytoplasm. Lacaldehyde reductase (S-propane-1,2-diol forming), encoded by G_CUI97175__46__1 [CUI97175.1] or G_CUI67077__46__1 [CUI67077.1].
- Methylisocitrate ⇌ Succinate + Pyruvate in the cytoplasm. Methylisocitrate lyase (EC 4.1.3.30), encoded by G_CUJ51851__46__1 [CUJ51851.1] or G_CUJ51851__46__1 [CUJ51851.1].
- 2-dehydro-3-deoxy-D-arabinonate ⇌ Pyruvate + Glycolaldehyde in the cytoplasm. 2-dehydro-3-deoxy-D-arabinonate Aldolase, encoded by G_CUJ65857__46__1 [CUJ65857.1].
- 2-Dehydro-3-deoxy-D-galactonate 6-phosphate ⇌ Glyceraldehyde 3-phosphate + Pyruvate in the cytoplasm. 2-dehydro-3-deoxy-6-phosphogalactonate aldolase (EC 4.1.2.21, 4.1.2.55), encoded by G_CUJ46332__46__1 [CUJ46332.1].
- Glyceraldehyde 3-phosphate + H2O → D-Glyceraldehyde + Phosphate in the cytoplasm. Glyceraldehyde-3-phosphate phosphatase, encoded by G_CUI54930__46__1 [CUI54930.1].
- D-Glyceraldehyde + H+ + NADH ⇌ NAD+ + Glycerol in the cytoplasm. Alcohol dehydrogenase (glycerol) (EC 1.1.1.72, 1.1.1.21), encoded by G_CUI97175__46__1 [CUI97175.1].
- ATP + Glycerol → H+ + Glycerol 3-phosphate + ADP in the cytoplasm. Glycerol kinase (EC 2.7.1.30), encoded by G_CUJ71667__46__1 [CUJ71667.1] or G_CUI41338__46__1 [CUI41338.1].
- Glycerol 3-phosphate + H2O → Phosphate + Glycerol in the cytoplasm. Glycerol-3-phosphatase (EC 3.1.3.2, 3.1.3.21), encoded by G_CUI26510__46__1 [CUI26510.1].
- NAD+ + Glycerol → H+ + Dihydroxyacetone + NADH in the cytoplasm. Glycerol dehydrogenase (EC 1.1.1.6), encoded by G_CUI28672__46__1 [CUI28672.1].
- Propanoyl-CoA + Succinate → Propionate (n-C3:0) + Succinyl-CoA in the cytoplasm. Propanoyl-CoA: succinate CoA-transferase (EC 2.8.3.1), encoded by G_CUJ01236__46__1 [CUJ01236.1].
- ATP + Propionate (n-C3:0) + CoA → ADP + Phosphate + Propanoyl-CoA in the cytoplasm. Acetate-CoA ligase (ADP-forming) (EC 6.2.1.13), encoded by G_CUJ74214__46__1 [CUJ74214.1] or G_CUJ74240__46__1 [CUJ74240.1].
- Phosphate + Propanoyl-CoA → Propanoyl phosphate + CoA in the cytoplasm. Phosphate acetyltransferase (EC 2.3.1.8, 2.3.1.222), encoded by G_CUI57375__46__1 [CUI57375.1] or G_CUI95394__46__1 [CUI95394.1].
- Propanoyl phosphate + ADP ⇌ ATP + Propionate (n-C3:0) in the cytoplasm. Propionate kinase (EC 2.7.2.15), encoded by G_CUI95372__46__1 [CUI95372.1].
- Propanoyl-CoA + NADP+ ⇌ H+ + NADPH + Propenoyl-CoA in the cytoplasm. Propanoyl-CoA:NADP+ 2-oxidoreductase (EC 1.3.1.-, 1.3.1.84), encoded by G_CUI97175__46__1 [CUI97175.1].
- Propanoyl-CoA + H2O + Oxaloacetate → H+ + 2-Methylcitrate + CoA in the cytoplasm. 2-methylcitrate synthase (EC 2.3.3.5), encoded by G_CUJ51873__46__1 [CUJ51873.1].
- 2-Methylcitrate → Cis-2-Methylaconitate + H2O in the cytoplasm. 2-methylcitrate dehydratase (EC 4.2.1.79), encoded by G_CUJ51897__46__1 [CUJ51897.1].
- Cis-2-Methylaconitate + H2O ⇌ Methylisocitrate in the cytoplasm. 2-methylisocitrate dehydratase (EC 4.2.1.99), encoded by G_CUJ51897__46__1 [CUJ51897.1] or G_CUJ45182__46__1 [CUJ45182.1] or G_CUJ45182__46__1 [CUJ45182.1].
- D-Mannonate → 2-Dehydro-3-deoxy-D-gluconate + H2O in the cytoplasm. D-mannonate hydrolyase (EC 4.2.1.8), encoded by G_CUJ72033__46__1 [CUJ72033.1].
- 2-Dehydro-3-deoxy-D-gluconate + ATP → H+ + ADP + 2-Dehydro-3-deoxy-D-gluconate 6-phosphate in the cytoplasm. 2-dehydro-3-deoxygluconokinase (EC 2.7.1.45, 2.7.1.178), encoded by G_CUJ29323__46__1 [CUJ29323.1].
- D-Mannose 1-phosphate ⇌ D-Mannose 6-phosphate in the cytoplasm. Phosphomannomutase (EC 5.4.2.8), encoded by G_CUI27428__46__1 [CUI27428.1] or G_CUI83591__46__1 [CUI83591.1].
- D-Mannose 6-phosphate ⇌ D-Fructose 6-phosphate in the cytoplasm. Mannose-6-phosphate isomerase (EC 5.3.1.8), encoded by G_CUJ42732__46__1 [CUJ42732.1] or G_CUI27342__46__1 [CUI27342.1].
- NAD+ + D-Sorbitol 6-phosphate ⇌ H+ + D-Fructose 6-phosphate + NADH in the cytoplasm. Sorbitol-6-phosphate dehydrogenase (EC 1.1.1.140), encoded by G_CUI28607__46__1 [CUI28607.1].
- Allulose 6-phosphate ⇌ D-Fructose 6-phosphate in the cytoplasm. Allulose 6-phosphate epimerase (EC 5.1.3.-), encoded by G_CUJ64309__46__1 [CUJ64309.1].
- H2O + D-Fructose 6-phosphate → D-Fructose + Phosphate in the cytoplasm. D-fructose 6-phosphate phosphatase, encoded by G_CUI54930__46__1 [CUI54930.1].
- D-Glucose ⇌ D-Fructose in the cytoplasm. Xylose isomerase (EC 5.3.1.5), no gene assigned.
- D-Fructose + ATP → H+ + ADP + D-Fructose 6-phosphate in the cytoplasm. Hexokinase (D-fructose:ATP) (EC 2.7.1.1, 2.7.1.4), no gene assigned.
- H2O + D-Mannose 6-phosphate → Phosphate + D-Mannose in the cytoplasm. Mannose 6-phosphate phosphatase, encoded by G_CUI54930__46__1 [CUI54930.1].
- UDPglucose ⇌ UDPgalactose in the cytoplasm. UDPglucose 4-epimerase (EC 5.1.3.2), encoded by G_CUI27465__46__1 [CUI27465.1] or G_CUI83822__46__1 [CUI83822.1] or G_CUJ46044__46__1 [CUJ46044.1].
- NAD+ + Cis-3-(3-carboxyethyl)-3,5-cyclohexadiene-1,2-diol → H+ + 3-(2,3-Dihydroxyphenyl)propanoate + NADH in the cytoplasm. 2,3-dihydroxyphenylpropionate dehydrogenase (EC 1.3.1.87), encoded by G_CUJ22859__46__1 [CUJ22859.1].
- NAD+ + Cis-3-(3-carboxyethenyl)-3,5-cyclohexadiene-1,2-diol → H+ + 2,3-dihydroxicinnamic acid + NADH in the cytoplasm. 2,3-dihydroxycinnamate dehydrogenase (EC 1.3.1.87), encoded by G_CUJ22859__46__1 [CUJ22859.1].
- 2-Phosphoglycolate + H2O → Glycolate + Phosphate in the cytoplasm. Phosphoglycolate phosphatase (EC 3.1.3.18), encoded by G_CUJ64328__46__1 [CUJ64328.1].
- Glycolate + 2-Demethylmenaquinone 8 → Glyoxylate + 2-Demethylmenaquinol 8 in the cytoplasm. Glycolate oxidase, encoded by G_CUJ36323__46__1 [CUJ36323.1] and G_CUJ36273__46__1 [CUJ36273.1] and G_CUJ36298__46__1 [CUJ36298.1].
- Glycolate + Ubiquinone-8 → Glyoxylate + Ubiquinol-8 in the cytoplasm. Glycolate oxidase, encoded by G_CUJ36323__46__1 [CUJ36323.1] and G_CUJ36273__46__1 [CUJ36273.1] and G_CUJ36298__46__1 [CUJ36298.1].
- Adenosine + H2O → D-Ribose + Adenine in the cytoplasm. Adenosine hydrolase (EC 3.2.2.8, 3.2.2.7, 3.2.2.1), encoded by G_CUJ22838__46__1 [CUJ22838.1].
- D-Glucose 1-phosphate ⇌ D-Glucose 6-phosphate in the cytoplasm. Phosphoglucomutase (EC 5.4.2.2, 5.4.2.8, 5.4.2.5), encoded by G_CUI27428__46__1 [CUI27428.1] or G_CUI83591__46__1 [CUI83591.1].
- D-Fructose 1-phosphate + ATP → H+ + ADP + D-Fructose 1,6-bisphosphate in the cytoplasm. Fructose-1-phosphate kinase (EC 2.7.1.56), no gene assigned.
- H2O + Alpha,alpha'-Trehalose 6-phosphate → Phosphate + Trehalose in the cytoplasm. Trehalose-phosphatase (EC 3.1.3.12), encoded by G_CUI95372__46__1 [CUI95372.1].
- H+ + 2,5-diketo-D-gluconate + NADPH → 2-Dehydro-L-gulonate + NADP+ in the cytoplasm. 2,5-diketo-D-gluconate reductase, encoded by G_CUI88949__46__1 [CUI88949.1].
- H+ + 2-Dehydro-L-gulonate + NADPH → D-Gluconate + NADP+ in the cytoplasm. 2-Dehydro-L-gulonate reductase to gluconate (NADPH), encoded by G_CUI50322__46__1 [CUI50322.1].
- ATP + D-Gluconate → H+ + ADP + 6-Phospho-D-gluconate in the cytoplasm. Gluconokinase (EC 2.7.1.12), no gene assigned.
- 6-Phospho-D-gluconate + H2O → Phosphate + D-Gluconate in the cytoplasm. Phosphogluconate phosphatase, encoded by G_CUI90605__46__1 [CUI90605.1].
- NAD+ + D-Gluconate ⇌ H+ + 5-Dehydro-D-gluconate + NADH in the cytoplasm. 5-keto-D-gluconate 5-reductase, encoded by G_CUJ10384__46__1 [CUJ10384.1] or G_CUJ60945__46__1 [CUJ60945.1].
- H+ + 5-Dehydro-D-gluconate + NADPH → D-Gluconate + NADP+ in the cytoplasm. 5-dehydro-D-gluconate reductase (EC 1.1.1.69), encoded by G_CUJ10384__46__1 [CUJ10384.1].
- H+ + 5-Dehydro-D-gluconate + NADPH → L-Idonate + NADP+ in the cytoplasm. L-indonate 5-dehydrogenase (NADP) (EC 1.1.1.264), encoded by G_CUJ72086__46__1 [CUJ72086.1].
- H+ + 5-Dehydro-D-gluconate + NADH ⇌ L-Idonate + NAD+ in the cytoplasm. L-idonate 5-dehydrogenase (EC 1.1.1.264, 1.1.1.366), encoded by G_CUJ72086__46__1 [CUJ72086.1].
- H+ + 2-Dehydro-L-gulonate + NADH → NAD+ + D-Gluconate in the cytoplasm. 2-Dehydro-L-gulonate reductase to gluconate (NADH), encoded by G_CUI50322__46__1 [CUI50322.1].
- H+ + 2-Dehydro-L-gulonate + NADPH → L-Idonate + NADP+ in the cytoplasm. 2-dehydro-L-gulonate reductase (NADPH), encoded by G_CUI50322__46__1 [CUI50322.1].
- H+ + 2-Dehydro-L-gulonate + NADH → L-Idonate + NAD+ in the cytoplasm. 2-dehydro-L-gulonate reductase (NADH), encoded by G_CUI50322__46__1 [CUI50322.1].
- L-Arabinose ⇌ L-Ribulose in the cytoplasm. L-arabinose isomerase (EC 5.3.1.4, 5.3.1.5), no gene assigned.
- ATP + L-Ribulose → H+ + ADP + L-Ribulose 5-phosphate in the cytoplasm. L-ribulokinase (L-ribulose) (EC 2.7.1.16), no gene assigned.
- L-Ribulose 5-phosphate ⇌ D-Xylulose 5-phosphate in the cytoplasm. L-ribulose-phosphate 4-epimerase (EC 5.1.3.4), encoded by G_CUJ56781__46__1 [CUJ56781.1].
- L-ascorbate-6-phosphate + H2O → 3-keto-L-gulonate-6-phosphate + H+ in the cytoplasm. L-ascorbate 6-phosphate lactonase (EC 3.1.1.-), no gene assigned.
- 3-keto-L-gulonate-6-phosphate + H+ → L-Xylulose 5-phosphate + CO2 in the cytoplasm. 3-keto-L-gulonate 6-phosphate decarboxylase (EC 4.1.1.85), no gene assigned.
- L-Xylulose 5-phosphate → L-Ribulose 5-phosphate in the cytoplasm. L-xylulose 5-phosphate 3-epimerase (EC 5.-.-.-, 5.1.3.22), no gene assigned.
- H2O + 2-Hydroxy-6-oxonona-2,4-diene-1,9-dioate → H+ + Succinate + 2-Oxopent-4-enoate in the cytoplasm. 2-hydroxy-6-ketonona-2,4-dienedioic acid hydrolase (EC 3.7.1.14), encoded by G_CUJ22419__46__1 [CUJ22419.1].
- H2O + 2-Oxopent-4-enoate → 4-Hydroxy-2-oxopentanoate in the cytoplasm. 2-oxopent-4-enoate hydratase (EC 4.2.1.80), encoded by G_CUI38393__46__1 [CUI38393.1].
- 2(alpha-D-Mannosyl-6-phosphate)-D-glycerate + H2O → (R)-Glycerate + D-Mannose 6-phosphate in the cytoplasm. 2-O-alpha-mannosyl-6-phosphate-D-glycerate hydrolase (EC 3.2.1.170), encoded by G_CUI84904__46__1 [CUI84904.1].
- H+ + 2-Hydroxy-3-oxopropanoate + NADH ⇌ NAD+ + (R)-Glycerate in the cytoplasm. Tartronate semialdehyde reductase (EC 1.1.1.60), encoded by G_CUJ55368__46__1 [CUJ55368.1].
- N-Acetyl-D-mannosamine 6-phosphate ⇌ N-Acetyl-D-glucosamine 6-phosphate in the cytoplasm. N-acetylmannosamine 6-phosphate epimerase (EC 5.1.3.9), encoded by G_CUJ63391__46__1 [CUJ63391.1].
- N-Acetyl-D-glucosamine 6-phosphate + H2O → Acetate + D-Glucosamine 6-phosphate in the cytoplasm. N-acetylglucosamine-6-phosphate deacetylase (EC 3.5.1.25), no gene assigned.
- H2O + D-Glucosamine 6-phosphate → Ammonium + D-Fructose 6-phosphate in the cytoplasm. Glucosamine-6-phosphate deaminase (EC 3.5.99.6), no gene assigned.
- 2-Oxoglutarate + O2 + Taurine → H+ + Sulfite + Aminoacetaldehyde + Succinate + CO2 in the cytoplasm. Taurine dioxygenase (EC 1.14.11.17), encoded by G_CUJ12111__46__1 [CUJ12111.1].
- H2O + Maltotriose → Maltose + D-Glucose in the cytoplasm. Maltodextrin glucosidase (maltotriose) (EC 3.2.1.20), encoded by G_CUJ32353__46__1 [CUJ32353.1].
- Acetyl-CoA + D-Glucose ⇌ 6-Acetyl-D-glucose + CoA in the cytoplasm. D-glucose O-acetyltransferase (EC 2.3.1.79), encoded by G_CUI71399__46__1 [CUI71399.1].
- Maltose + Maltopentaose → D-Glucose + Maltohexaose in the cytoplasm. Amylomaltase (maltopentaose) (EC 2.4.1.25), encoded by G_CUI29660__46__1 [CUI29660.1].
- Maltohexaose + H2O → D-Glucose + Maltopentaose in the cytoplasm. Maltodextrin glucosidase (maltohexaose) (EC 3.2.1.20), encoded by G_CUJ32353__46__1 [CUJ32353.1].
- Maltopentaose + H2O → D-Glucose + Maltotetraose in the cytoplasm. Maltodextrin glucosidase (maltopentaose) (EC 3.2.1.20, 3.2.1.74), encoded by G_CUJ32353__46__1 [CUJ32353.1].
- Maltose + Maltotetraose → D-Glucose + Maltopentaose in the cytoplasm. Amylomaltase (maltotetraose) (EC 2.4.1.25), encoded by G_CUI29660__46__1 [CUI29660.1].
- Maltose + Maltohexaose → D-Glucose + Maltoheptaose in the cytoplasm. Amylomaltase (maltohexaose) (EC 2.4.1.25), encoded by G_CUI29660__46__1 [CUI29660.1].
- H2O + Maltoheptaose → D-Glucose + Maltohexaose in the cytoplasm. Maltodextrin glucosidase (maltoheptaose) (EC 3.2.1.20), encoded by G_CUJ32353__46__1 [CUJ32353.1].
- Maltose + Maltotriose → D-Glucose + Maltotetraose in the cytoplasm. Amylomaltase (maltotriose) (EC 2.4.1.25), encoded by G_CUI29660__46__1 [CUI29660.1].
- Acetyl-CoA + Maltose ⇌ Acetyl-maltose + CoA in the cytoplasm. Maltose O-acetyltransferase (EC 2.3.1.79), encoded by G_CUI71399__46__1 [CUI71399.1].
- N-Acetylneuraminate → N-Acetyl-D-mannosamine + Pyruvate in the cytoplasm. N-Acetylneuraminate lyase (EC 4.1.3.3), encoded by G_CUJ65857__46__1 [CUJ65857.1].
- NAD+ + D-Malate → Pyruvate + NADH + CO2 in the cytoplasm. Malate decarboxylating oxidoreductase (decarboxylating) (EC 1.1.1.83), encoded by G_CUJ67913__46__1 [CUJ67913.1].
- H2O + UDPgalactose → Alpha-D-Galactose 1-phosphate + 2 H+ + UMP in the periplasm. UDPgalactose pyrophosphohydrolase (EC 3.6.1.45), encoded by G_CUJ04903__46__1 [CUJ04903.1].
- H2O + UDP-N-acetyl-D-glucosamine → 2 H+ + N-Acetyl-D-glucosamine 1-phosphate + UMP in the periplasm. UDP-N-acetyl-D-glucosamine pyrophosphohydrolase (periplasm) (EC 3.6.1.45), encoded by G_CUJ04903__46__1 [CUJ04903.1].
- H2O + UDP-N-acetyl-D-galactosamine → 2 H+ + N-Acetyl-D-galactosamine 1-phosphate + UMP in the periplasm. UDP-N-acetyl-D-galactosamine pyrophosphohydrolase (periplasm) (EC 3.6.1.45), encoded by G_CUJ04903__46__1 [CUJ04903.1].
- H2O + UDP-D-glucuronate → 2 H+ + D-Glucuronate 1-phosphate + UMP in the periplasm. UDP-D-glucuronate pyrophosphohydrolase (periplasm), encoded by G_CUJ04903__46__1 [CUJ04903.1].
- Alpha-D-Ribose 1-phosphate + ATP → H+ + D-Ribose 1,5-bisphosphate + ADP in the cytoplasm. Ribose 1-phosphokinase, no gene assigned.
- ATP + 3-Dehydro-L-gulonate → 3-keto-L-gulonate-6-phosphate + H+ + ADP in the cytoplasm. 3-keto-L-gulonate kinase (EC 2.7.1.53), encoded by G_CUJ71667__46__1 [CUJ71667.1].
- D-Allose + ATP → H+ + ADP + D-Allose 6-phosphate in the cytoplasm. Allose kinase (EC 2.7.1.55), encoded by G_CUJ31913__46__1 [CUJ31913.1].
- D-Allose 6-phosphate ⇌ Allulose 6-phosphate in the cytoplasm. Allose 6-phosphate isomerase (EC 5.3.1.6), encoded by G_CUJ38472__46__1 [CUJ38472.1].
- H+ + (S)-Methylmalonyl-CoA → Propanoyl-CoA + CO2 in the cytoplasm. Methylmalonyl-CoA decarboxylase (EC 4.1.1.9, 4.1.1.41), encoded by G_CUJ70059__46__1 [CUJ70059.1].
- H2O + Glycerol 2-phosphate → Glycerol + Phosphate in the periplasm. Glycerol 2-phosphate phosphatase (periplasmic) (EC 3.1.3.19), encoded by G_CUJ74797__46__1 [CUJ74797.1].
- NADP+ + H2O + Propanal → 2 H+ + Propionate (n-C3:0) + NADPH in the cytoplasm. Aldehyde dehydrogenase (propanal, NADP), encoded by G_CUI85372__46__1 [CUI85372.1] or G_CUJ49740__46__1 [CUJ49740.1] or G_CUJ40520__46__1 [CUJ40520.1] or G_CUJ57688__46__1 [CUJ57688.1] or G_CUJ46067__46__1 [CUJ46067.1] or G_CUJ12945__46__1 [CUJ12945.1].
- 2-Oxobutanoate + CoA → Propanoyl-CoA + Formate in the cytoplasm. 2-Oxobutanoate formate lyase (EC 2.3.1.54), no gene assigned.
- Oxalate + Formyl-CoA(4-) ⇌ Oxalyl-CoA + Formate in the cytoplasm. Formyl-CoA Transferase (EC 2.8.3.16), encoded by G_CUJ63346__46__1 [CUJ63346.1].
- H+ + Oxalyl-CoA → Formyl-CoA(4-) + CO2 in the cytoplasm. Oxalyl-CoA decarboxylase (EC 4.1.1.8), encoded by G_CUJ32693__46__1 [CUJ32693.1].
- 6-Phospho-beta-D-glucosyl-(1,4)-D-glucose + H2O → D-Glucose + D-Glucose 6-phosphate in the cytoplasm. 6-phospho-beta-glucosidase, no gene assigned.
- D-tartrate → H2O + Oxaloacetate in the cytoplasm. D(-)-tartrate dehydratase (EC 4.2.1.81), encoded by G_CUJ31103__46__1 [CUJ31103.1].
- NAD+ + L-Galactonate → H+ + D-Tagaturonate + NADH in the cytoplasm. L-galactonate oxidoreductase (EC 1.1.1.), encoded by G_CUI97175__46__1 [CUI97175.1] or G_CUJ72086__46__1 [CUJ72086.1] or G_CUI67077__46__1 [CUI67077.1].
- ATP + L-Xylulose → H+ + L-Xylulose 5-phosphate + ADP in the cytoplasm. L-xylulokinase (EC 2.7.1.53), encoded by G_CUJ71667__46__1 [CUJ71667.1].
- Cyclic diguanosine monophosphate + H2O → H+ + 5-Phosphoguanylyl(3->5)guanosine in the cytoplasm. 3,5-cyclic-nucleotide phosphodiesterase, encoded by G_CUI82060__46__1 [CUI82060.1] or G_CUJ56414__46__1 [CUJ56414.1] or G_CUI90242__46__1 [CUI90242.1] or G_CUJ71163__46__1 [CUJ71163.1].
- NAD+ + Phenylacetaldehyde + H2O ⇌ 2 H+ + Phenylacetic acid + NADH in the cytoplasm. Aldehyde dehydrogenase (phenylacetaldehyde, NAD) (EC 1.2.1.5, 1.2.1.39), encoded by G_CUJ68035__46__1 [CUJ68035.1].
- Phenylacetic acid + ATP + CoA → Phenylacetyl-CoA + Diphosphate + AMP in the cytoplasm. Phenylacetate-CoA ligase (EC 6.2.1.30), encoded by G_CUJ49707__46__1 [CUJ49707.1].
- H+ + Phenylacetyl-CoA + O2 + NADPH → NADP+ + H2O + Ring 1,2-epoxyphenylacetyl-CoA in the cytoplasm. Ring 1,2-phenylacetyl-CoA epoxidase (NADPH), encoded by G_CUJ49816__46__1 [CUJ49816.1].
- Ring 1,2-epoxyphenylacetyl-CoA ⇌ 2-oxepin-2(3H)-ylideneacetyl-CoA in the cytoplasm. Ring 1,2-epoxyphenylacetyl-CoA isomerase (oxepin-CoA forming), encoded by G_CUJ49724__46__1 [CUJ49724.1].
- NADP+ + 2 H2O + 2-oxepin-2(3H)-ylideneacetyl-CoA → 2 H+ + 3-oxo-5,6-dehydrosuberyl-CoA + NADPH in the cytoplasm. Oxepin-CoA hydrolase/ 3-oxo-5,6-dehydrosuberyl-CoA semialdehyde dehydrogenase (NADP+), encoded by G_CUI27543__46__1 [CUI27543.1].
- 3-oxo-5,6-dehydrosuberyl-CoA + CoA → Acetyl-CoA + 2,3-dehydroadipyl-CoA in the cytoplasm. 3-oxo-5,6-dehydrosuberyl-CoA thiolase (EC 2.3.1.223), encoded by G_CUJ49724__46__1 [CUJ49724.1] and G_CUI39461__46__1 [CUI39461.1].
- H2O + 2,3-dehydroadipyl-CoA ⇌ (3S)-3-Hydroxyadipyl-CoA in the cytoplasm. 2,3-dehydroadipyl-CoA hydratase (EC 4.2.1.17), encoded by G_CUJ63425__46__1 [CUJ63425.1] or G_CUJ63407__46__1 [CUJ63407.1] or G_CUJ76129__46__1 [CUJ76129.1] or G_CUJ31129__46__1 [CUJ31129.1] or G_CUJ30788__46__1 [CUJ30788.1] or G_CUJ56569__46__1 [CUJ56569.1] or G_CUI53129__46__1 [CUI53129.1] or G_CUI48060__46__1 [CUI48060.1] or G_CUI44517__46__1 [CUI44517.1] or G_CUI27025__46__1 [CUI27025.1] or G_CUI26747__46__1 [CUI26747.1] or G_CUI97272__46__1 [CUI97272.1].
- NAD+ + (3S)-3-Hydroxyadipyl-CoA ⇌ H+ + 3-Oxoadipyl-CoA + NADH in the cytoplasm. 3-hydroxyadipyl-CoA dehydrogenase (NAD+) (EC 1.1.1.35, 1.1.1.157), encoded by G_CUI28628__46__1 [CUI28628.1] or G_CUJ22565__46__1 [CUJ22565.1] or G_CUJ63337__46__1 [CUJ63337.1] or G_CUJ56318__46__1 [CUJ56318.1] or G_CUI26990__46__1 [CUI26990.1] or G_CUJ69461__46__1 [CUJ69461.1].
- Acetyl-CoA + Acetoacetate → Acetate + Acetoacetyl-CoA in the cytoplasm. Acetyl-CoA:acetoacetyl-CoA transferase (EC 2.8.3.9, 2.8.3.8), encoded by G_CUJ74107__46__1 [CUJ74107.1] and G_CUJ74095__46__1 [CUJ74095.1].
- Acetyl-CoA + Butyrate (n-C4:0) → Acetate + Butanoyl-CoA in the cytoplasm. Acetyl-CoA:butyrate-CoA transferase (EC 2.8.3.8), encoded by G_CUJ74107__46__1 [CUJ74107.1] and G_CUJ74095__46__1 [CUJ74095.1].
- Acetyl-CoA + Hexanoate (n-C6:0) → Acetate + Hexanoyl-CoA (n-C6:0CoA) in the cytoplasm. Acetyl-CoA:hexanoate-CoA transferase (EC 2.8.3.8), encoded by G_CUJ74107__46__1 [CUJ74107.1] and G_CUJ74095__46__1 [CUJ74095.1].
- D-Xylonate ⇌ H2O + 2-dehydro-3-deoxy-D-arabinonate in the cytoplasm. D-xylonate dehydratase, encoded by G_CUJ55523__46__1 [CUJ55523.1].
- 1-O-methyl-Beta-D-glucuronate + H2O → D-Glucuronate + Methanol in the cytoplasm. 1-O-Methyl-Beta-D-glucuronidase, no gene assigned.
- D-Glucuronate ⇌ D-Fructuronate in the cytoplasm. Glucuronate isomerase (D-glucuronate) (EC 5.3.1.12), no gene assigned.
- NAD+ + D-Mannonate ⇌ H+ + D-Fructuronate + NADH in the cytoplasm. Mannonate oxidoreductase (EC 1.1.1.57), encoded by G_CUJ72017__46__1 [CUJ72017.1] or G_CUI85143__46__1 [CUI85143.1].
- O2 + Myo-Inositol ⇌ H+ + D-Glucuronate + H2O in the cytoplasm. Myo-Inositol:oxygen oxidoreductase (EC 1.13.99.1), no gene assigned.
- Glycerol 2-phosphate + H2O → Phosphate + Glycerol in the cytoplasm. Glycerol-2-phosphate phosphatase (EC 3.1.3.19), encoded by G_CUJ65308__46__1 [CUJ65308.1].
- NAD+ + Cholate c → H+ + 3?,12?-dihydroxy-7-oxo-5?-cholan-24-oate + NADH in the cytoplasm. 7-?-hydroxysteroid dehydrogenase, encoded by G_CUJ22859__46__1 [CUJ22859.1].
- Phenylhydantoin + H2O → Phenylureidoacetic acid in the cytoplasm. Phenylhydantoinase, encoded by G_CUI81207__46__1 [CUI81207.1].
- Diacetylchitobiose-6-phosphate + H2O → Acetate + N-monoacetylchitobiose 6'-phosphate in the cytoplasm. Chito-oligosaccharide mono-deacetylase, encoded by G_CUJ51588__46__1 [CUJ51588.1] or G_CUJ16926__46__1 [CUJ16926.1].
- H+ + Curcumin + NADPH → NADP+ + Dihydrocurcumin in the cytoplasm. NADPH-dependent curcumin reductase, encoded by G_CUI71826__46__1 [CUI71826.1].
- H+ + NADPH + Dihydrocurcumin → NADP+ + Tetrahydrocurcumin in the cytoplasm. NADPH-dependent dihydrocurcumin reductase, encoded by G_CUI71826__46__1 [CUI71826.1].
- L-rhamnonate ⇌ 2-dehydro-3-deoxy-L-rhamnonate + H2O in the cytoplasm. L-rhamnonate dehydratase, encoded by G_CUJ67308__46__1 [CUJ67308.1].
- NAD+ + 3-Hydroxypropanal + H2O → 2 H+ + NADH + 3-Hydroxypropanoate in the cytoplasm. 3-Hydroxypropanal Dehydrogenase, encoded by G_CUJ40520__46__1 [CUJ40520.1].
- FAD + Isovaleryl-CoA → FADH2 + 3-Methylbut-2-enoyl-CoA in the cytoplasm. 3-Methylbutanoyl-CoA:(acceptor) 2,3-oxidoreductase (EC 1.3.8.4, 1.3.8.7, 1.3.99.10), encoded by G_CUJ09104__46__1 [CUJ09104.1].
- H2O + 2-hydroxy-6-ketononatrienedioate → H+ + Fumarate + 2-Oxopent-4-enoate in the cytoplasm. 2-hydroxy-6-ketononotrienedioate hydrolase (EC 3.7.1.14), no gene assigned.
- 2 Reduced glutathione + 2-hydroxyethyldisulfide → 2 Mercaptoethanol + Oxidized glutathione in the cytoplasm. 2-hydroxyethyldisulfide reductase, encoded by G_CUI72794__46__1 [CUI72794.1].
- Methylphosphonic acid + ATP → ?-D-ribose-1-methylphosphonate-5-triphosphate + Adenine in the cytoplasm. ?-D-ribose 1-methylphosphonate 5-triphosphate synthase, encoded by G_CUI96153__46__1 [CUI96153.1].
- ?-D-ribose-1-methylphosphonate-5-triphosphate + H2O → H+ + ?-D-ribose-1-methylphosphonate 5-phosphate + Diphosphate in the cytoplasm. RPnTP hydrolase, encoded by G_CUI96237__46__1 [CUI96237.1].
- ?-D-ribose-1-methylphosphonate 5-phosphate → 5-phospho-?-D-ribose 1,2-cyclic phosphate + Methane in the cytoplasm. Carbon-phosphorous lyase, encoded by G_CUI96176__46__1 [CUI96176.1].
- H2O + 3-Phosphohydroxypyruvate → Phosphate + Hydroxypyruvate in the cytoplasm. 3-phosphohydroxypyruvate phosphatase, encoded by G_CUJ49916__46__1 [CUJ49916.1].
- H+ + Hydroxypyruvate + NADPH → NADP+ + (R)-Glycerate in the cytoplasm. Hydroxypyruvate reductase (NADPH) (EC 1.1.1.79, 1.1.1.81), encoded by G_CUJ11330__46__1 [CUJ11330.1] or G_CUJ64223__46__1 [CUJ64223.1] or G_CUJ62764__46__1 [CUJ62764.1] or G_CUJ62486__46__1 [CUJ62486.1] or G_CUJ55314__46__1 [CUJ55314.1] or G_CUJ75538__46__1 [CUJ75538.1] or G_CUI65891__46__1 [CUI65891.1] or G_CUI50322__46__1 [CUI50322.1] or G_CUI38722__46__1 [CUI38722.1] or G_CUI36041__46__1 [CUI36041.1].
- H+ + Hydroxypyruvate + NADH → NAD+ + (R)-Glycerate in the cytoplasm. Hydroxypyruvate reductase (NADH) (EC 1.1.1.26, 1.1.1.29, 1.1.1.81), encoded by G_CUJ11330__46__1 [CUJ11330.1] or G_CUJ64223__46__1 [CUJ64223.1] or G_CUJ62764__46__1 [CUJ62764.1] or G_CUJ62486__46__1 [CUJ62486.1] or G_CUJ55314__46__1 [CUJ55314.1] or G_CUJ75538__46__1 [CUJ75538.1] or G_CUI65891__46__1 [CUI65891.1] or G_CUI50322__46__1 [CUI50322.1] or G_CUI38722__46__1 [CUI38722.1] or G_CUI36041__46__1 [CUI36041.1].
- Hydroxypyruvate ⇌ 2-Hydroxy-3-oxopropanoate in the cytoplasm. Hydroxypyruvate isomerase (EC 5.3.1.22), encoded by G_CUJ21440__46__1 [CUJ21440.1] or G_CUJ21440__46__1 [CUJ21440.1].
- 2-hydroxycyclohepta-1,4,6-triene-1-carboxyl-CoA + H2O → 2-hydroxycyclohepta-1,4,6-triene-1-carboxylate + CoA in the cytoplasm. 2-hydroxycyclohepta-1,4,6-triene-1-carboxyl-CoA thioesterase, encoded by G_CUJ73913__46__1 [CUJ73913.1].
- H+ + O2 + 3-hydroxycinnamic acid + NADH → 2,3-dihydroxicinnamic acid + NAD+ + H2O in the cytoplasm. 3-hydroxycinnamate hydroxylase (EC 1.14.13.127), encoded by G_CUJ31570__46__1 [CUJ31570.1].
- H+ + O2 + 3-(3-hydroxy-phenyl)propionate + NADH → 3-(2,3-Dihydroxyphenyl)propanoate + NAD+ + H2O in the cytoplasm. 3-(3-hydroxy-phenyl)propionate hydroxylase (EC 1.14.13.127), encoded by G_CUJ31570__46__1 [CUJ31570.1].
- H+ + 3-Hydroxypropanal + NADPH ⇌ 1,3-Propanediol + NADP+ in the cytoplasm. 1,3-propanediol dehydrogenase, encoded by G_CUJ70669__46__1 [CUJ70669.1] or G_CUJ70669__46__1 [CUJ70669.1].
- D-Galactonate → H2O + 2-Dehydro-3-deoxy-D-galactonate in the cytoplasm. Galactonate dehydratase (EC 4.2.1.140, 4.2.1.6), encoded by G_CUJ46353__46__1 [CUJ46353.1].
- ATP + 2-Dehydro-3-deoxy-D-galactonate → H+ + ADP + 2-Dehydro-3-deoxy-D-galactonate 6-phosphate in the cytoplasm. 2-dehydro-3-deoxygalactonokinase (EC 2.7.1.58, 2.7.1.178), encoded by G_CUJ46311__46__1 [CUJ46311.1].
- H2O + UDPglucose → 2 H+ + D-Glucose 1-phosphate + UMP in the periplasm. UDPglucose pyrophosphohydrolase (EC 3.6.1.8, 3.6.1.45, 3.6.1.9), encoded by G_CUI74436__46__1 [CUI74436.1].
- H+ + 2,5-diketo-D-gluconate + NADH → NAD+ + 5-Dehydro-D-gluconate in the cytoplasm. 2,5-diketo-D-gluconate reductase (NADH), encoded by G_CUI50322__46__1 [CUI50322.1].
- D-Galactarate → 5-Dehydro-4-deoxy-D-glucarate + H2O in the cytoplasm. Galactarate dehydratase (EC 4.2.1.42), encoded by G_CUI61484__46__1 [CUI61484.1].
- 5-Dehydro-4-deoxy-D-glucarate → 2-Hydroxy-3-oxopropanoate + Pyruvate in the cytoplasm. 5-dehydro-4-deoxyglucarate aldolase (EC 4.1.2.20), encoded by G_CUI38907__46__1 [CUI38907.1].
- H+ + 2,5-diketo-D-gluconate + NADPH → NADP+ + 5-Dehydro-D-gluconate in the cytoplasm. 2,5-diketo-D-gluconate reductase (NADPH) (EC 1.1.1.215), encoded by G_CUI50322__46__1 [CUI50322.1].
- NAD+ + Galactitol 1-phosphate ⇌ H+ + D-Tagatose 6-phosphate + NADH in the cytoplasm. Galactitol-1-phosphate dehydrogenase (EC 1.1.1.251), encoded by G_CUJ72086__46__1 [CUJ72086.1].
- D-Altronate → 2-Dehydro-3-deoxy-D-gluconate + H2O in the cytoplasm. Altronate hydrolase (EC 4.2.1.7), encoded by G_CUI61484__46__1 [CUI61484.1].
- 2 Deoxy D glucose 6 phosphate + H2O → Phosphate + 2 Deoxy D glucose in the cytoplasm. 2 deoxyglucose 6 phosphatase (EC 3.1.3.68), encoded by G_CUI54930__46__1 [CUI54930.1].
- D-Erythrose 4-phosphate + H2O → Phosphate + D-erythrose in the cytoplasm. Erythrose-4-phosphate phosphatase, encoded by G_CUI54930__46__1 [CUI54930.1].
- D-Ribulose 5-phosphate + H2O → D-Ribulose + Phosphate in the cytoplasm. Ribulose-5-Phosphate Phosphatase, encoded by G_CUI54930__46__1 [CUI54930.1].
- D-Fructose 1-phosphate + H2O → D-Fructose + Phosphate in the cytoplasm. D-fructose 1-phosphate phosphatase, encoded by G_CUI54930__46__1 [CUI54930.1].
- Sulpholactaldehyde + H+ + NADH → NAD+ + 2,3-Dihydroxypropane-1-sulfonate in the cytoplasm. 3-sulfolactaldehyde reductase, encoded by G_CUI73361__46__1 [CUI73361.1].
- Gamma-glutamyl-gamma aminobutyric acid + H2O → L-Glutamate + 4-Aminobutanoate in the cytoplasm. Gamma-glutamyl-gamma-aminobutyric acid hydrolase (EC 3.5.1.94), no gene assigned.
- ATP + L-Glutamate + Putrescine → H+ + ADP + Phosphate + Gamma-glutamyl-putrescine in the cytoplasm. Gamma glutamyl putrescine synthase (EC 6.3.1.11), encoded by G_CUJ12919__46__1 [CUJ12919.1].
- O2 + Gamma-glutamyl-putrescine + H2O → Ammonium + Hydrogen peroxide + Gamma-glutamyl-gamma-butyraldehyde in the cytoplasm. Gamma glutamyl putrescine oxidase, encoded by G_CUJ67225__46__1 [CUJ67225.1].
- NADP+ + H2O + Gamma-glutamyl-gamma-butyraldehyde ⇌ Gamma-glutamyl-gamma aminobutyric acid + 2 H+ + NADPH in the cytoplasm. Gamma-glutamyl-gamma aminobutyric acid dehydrogenase (EC 1.2.1.-), encoded by G_CUJ67279__46__1 [CUJ67279.1] or G_CUJ49740__46__1 [CUJ49740.1] or G_CUJ40520__46__1 [CUJ40520.1] or G_CUJ46067__46__1 [CUJ46067.1] or G_CUJ12945__46__1 [CUJ12945.1].

Genes: G_CUJ42732__46__1, G_CUI27342__46__1, G_CUJ30676__46__1, G_CUJ71667__46__1, G_CUI41338__46__1, G_CUI27428__46__1, G_CUI83591__46__1, G_CUJ19501__46__1, G_CUJ63718__46__1, G_CUI85372__46__1, G_CUI66101__46__1, G_CUJ12970__46__1, G_CUI38907__46__1, G_CUJ72033__46__1, G_CUJ29323__46__1, G_CUI27465__46__1, G_CUI83822__46__1, G_CUJ46044__46__1, G_CUJ22859__46__1, G_CUI97175__46__1, G_CUI28607__46__1, G_CUJ74107__46__1, G_CUJ74095__46__1, G_CUI96302__46__1, G_CUJ64328__46__1, G_CUJ22838__46__1, G_CUJ11330__46__1, G_CUJ64223__46__1, G_CUJ62764__46__1, G_CUJ62486__46__1, G_CUJ55314__46__1, G_CUJ75538__46__1, G_CUI65891__46__1, G_CUI50322__46__1, G_CUI38722__46__1, G_CUI36041__46__1, G_CUI95372__46__1, G_CUJ32353__46__1, G_CUI88949__46__1, G_CUJ20510__46__1, G_CUJ74214__46__1, G_CUJ74240__46__1, G_CUI38393__46__1, G_CUJ51851__46__1, G_CUJ22419__46__1, G_CUI57375__46__1, G_CUI95394__46__1, G_CUI84904__46__1, G_CUJ63391__46__1, G_CUJ12111__46__1, G_CUJ65857__46__1, G_CUJ67279__46__1, G_CUJ49740__46__1, G_CUJ40520__46__1, G_CUJ46067__46__1, G_CUJ12945__46__1, G_CUJ49707__46__1, G_CUJ67913__46__1, G_CUJ55368__46__1, G_CUI26510__46__1, G_CUJ04903__46__1, G_CUJ38472__46__1, G_CUJ31913__46__1, G_CUJ64309__46__1, G_CUJ70059__46__1, G_CUJ51897__46__1, G_CUJ74797__46__1, G_CUJ57688__46__1, G_CUJ67225__46__1, G_CUJ45182__46__1, G_CUJ31103__46__1, G_CUJ72086__46__1, G_CUI67077__46__1, G_CUI82060__46__1, G_CUJ56414__46__1, G_CUI90242__46__1, G_CUJ71163__46__1, G_CUJ49724__46__1, G_CUI27543__46__1, G_CUJ63425__46__1, G_CUJ63407__46__1, G_CUJ76129__46__1, G_CUJ31129__46__1, G_CUJ30788__46__1, G_CUJ56569__46__1, G_CUI53129__46__1, G_CUI48060__46__1, G_CUI44517__46__1, G_CUI27025__46__1, G_CUI26747__46__1, G_CUI97272__46__1, G_CUJ68035__46__1, G_CUJ55523__46__1, G_CUI90605__46__1, G_CUJ65308__46__1, G_CUI81207__46__1, G_CUJ51588__46__1, G_CUJ16926__46__1, G_CUJ10384__46__1, G_CUI71826__46__1, G_CUI38361__46__1, G_CUJ60945__46__1, G_CUI96176__46__1, G_CUJ67308__46__1, G_CUI96237__46__1, G_CUJ49816__46__1, G_CUI39461__46__1, G_CUI28628__46__1, G_CUJ22565__46__1, G_CUJ63337__46__1, G_CUJ56318__46__1, G_CUI26990__46__1, G_CUJ69461__46__1, G_CUJ09104__46__1, G_CUJ63346__46__1, G_CUJ51873__46__1, G_CUI72794__46__1, G_CUJ36323__46__1, G_CUJ36273__46__1, G_CUJ36298__46__1, G_CUI96153__46__1, G_CUJ49916__46__1, G_CUJ73913__46__1, G_CUJ12919__46__1, G_CUJ21440__46__1, G_CUJ31570__46__1, G_CUJ21233__46__1, G_CUJ70669__46__1, G_CUJ46353__46__1, G_CUI74436__46__1, G_CUJ46311__46__1, G_CUJ46332__46__1, G_CUJ72017__46__1, G_CUI85143__46__1, G_CUI29660__46__1, G_CUI71399__46__1, G_CUI61484__46__1, G_CUJ01236__46__1, G_CUI54930__46__1, G_CUI32487__46__1, G_CUJ56781__46__1, G_CUI28672__46__1, G_CUJ40827__46__1, G_CUI73361__46__1, G_CUJ32693__46__1